Sulfur relay system - Capnocytophaga sp. oral taxon 902
KEGG pathway capo04122
Organism: Capnocytophaga sp. oral taxon 902 (Prokaryotes > Bacteria > Bacteroidota > Capnocytophaga)
Projected from a reference pathway through KEGG orthologs, so not all of it need apply to this organism.
Class: Genetic Information Processing > Folding, sorting and degradation

Genes:
HW278_02125: cysteine desulfurase [K04487; EC 2.8.1.7]
mnmA (HW278_00035): tRNA 2-thiouridine(34) synthase MnmA [K00566; EC 2.8.1.13]
